Lactobacillus rhamnosus strain ASCC 3018 (Tjmoutinho/Lactobacillus): Reactions with no subsystem (part 1 of 2)
Organism: Lacticaseibacillus rhamnosus
296 reactions and 219 genes.

reaction | equation | compartment | EC | gene rule | PMID
rxn00390_c: N-Acyl-L-aspartate amidohydrolase | H2O + N-Acyl-L-aspartate <-> L-Aspartate + Carboxylic acid | cytosol | 3.5.1.15 | 47715_._208_._peg_._2709 | -
rxn12637_c: aminopeptidase | H2O + gly-asp-L <-> Glycine + L-Aspartate | cytosol | 3.4.13.18 | 47715_._208_._peg_._2423 or (47715_._208_._peg_._1636 or 47715_._208_._peg_._637) | -
rxn12846_c: Gly-Phe aminopeptidase | H2O + Gly-Phe <-> Glycine + L-Phenylalanine | cytosol | 3.4.11.2 | 47715_._208_._peg_._2423 or (47715_._208_._peg_._1636 or 47715_._208_._peg_._637) | -
rxn12641_c: aminopeptidase | H2O + L-alanylglycine <-> Glycine + L-Alanine | cytosol | 3.4.13.18 | 47715_._208_._peg_._2423 or (47715_._208_._peg_._1636 or 47715_._208_._peg_._637) | -
rxn12847_c: Gly-Try aminopeptidase | H2O + Gly-Tyr <-> Glycine + L-Tyrosine | cytosol | 3.4.11.2 | 47715_._208_._peg_._2423 or (47715_._208_._peg_._1636 or 47715_._208_._peg_._637) | -
rxn12646_c: aminopeptidase | H2O + Gly-Gln <-> Glycine + L-Glutamine | cytosol | 3.4.13.18 | 47715_._208_._peg_._2423 or (47715_._208_._peg_._1636 or 47715_._208_._peg_._637) | -
rxn12844_c: Gly-Cys aminopeptidase | H2O + Gly-Cys <-> Glycine + L-Cysteine | cytosol | 3.4.11.2 | 47715_._208_._peg_._2423 or (47715_._208_._peg_._1636 or 47715_._208_._peg_._637) | -
rxn12634_c: methionyl aminopeptidase | H2O + gly-glu-L <-> L-Glutamate + Glycine | cytosol | - | 47715_._208_._peg_._2423 or (47715_._208_._peg_._1636 or 47715_._208_._peg_._637) | -
rxn01210_c: 10-Formyltetrahydrofolate:L-glutamate ligase (ADP-forming) | ATP + L-Glutamate + 10-Formyltetrahydrofolate -> ADP + Phosphate + H+ + 10-Formyl-THF-L-glutamate | cytosol | 6.3.2.12, 6.3.2.17 | 47715_._208_._peg_._477 and 47715_._208_._peg_._477 | -
rxn12640_c: methionyl aminopeptidase | H2O + ala-L-glu-L <-> L-Glutamate + L-Alanine | cytosol | - | 47715_._208_._peg_._2423 or (47715_._208_._peg_._1636 or 47715_._208_._peg_._637) | -
rxn02339_c: 4-Hydroxy-L-glutamate:2-oxoglutarate aminotransferase | 2-Oxoglutarate + 4-Hydroxy-L-glutamate <-> L-Glutamate + 4-Hydroxy-2-oxoglutarate | cytosol | 2.6.1.23 | 47715_._208_._peg_._1635 or 47715_._208_._peg_._2092 | -
rxn00181_c: ATP:L-glutamate 1-phosphotransferase | ATP + L-Glutamate + H+ <-> ADP + L-Glutamyl 1-phosphate | cytosol | 2.7.2.13 | 47715_._208_._peg_._2283 | -
bio1: GramPositiveBiomass auto biomass | 41.2914 ATP + 0.00793966 NAD + 0.00793966 NADP + 0.00793966 CoA + 0.00793966 FAD + 0.00793966 Pyridoxal phosphate + 0.00793966 S-Adenosyl-L-methionine + 0.261005 L-Glutamate + 0.00793966 Heme + 0.00793966 Mn2+ + 0.409331 Glycine + 0.00793966 Zn2+ + 0.267561 L-Alanine + 0.0424026 GTP + 0.323695 L-Lysine + 0.148326 L-Aspartate + 0.00793966 GSH + 0.00793966 Sulfate + 0.193398 L-Arginine + 0.0261242 CTP + 0.261005 L-Glutamine + 0.216753 L-Serine + 0.00793966 TPP + 0.00793966 Cu2+ + 0.113498 L-Methionine + 0.0282247 UTP + 0.00793966 Ca2+ + 0.0544956 L-Tryptophan + 0.176189 L-Phenylalanine + 41.257 H+ + 0.11104 L-Tyrosine + 0.056954 L-Cysteine + 0.00793966 Tetrahydrofolate + 0.00793966 Cl- + 0.34746 L-Leucine + 0.0143482 dATP + 0.00793966 Putrescine + 0.0819482 L-Histidine + 0.161028 L-Proline + 0.148326 L-Asparagine + 0.00793966 Co2+ + 0.307716 L-Valine + 0.186842 L-Threonine + 0.00793966 Calomide + 0.00793966 10-Formyltetrahydrofolate + 0.00793966 K+ + 0.00793966 Riboflavin + 0.0125261 dGTP + 0.00793966 Mg + 0.00793966 Spermidine + 0.270429 L-Isoleucine + 0.00793966 5-Methyltetrahydrofolate + 0.0125261 dCTP + 0.0143482 TTP + 0.00793966 Siroheme + 0.00180606 Bactoprenyl diphosphate + 0.00793966 Fe2+ + 0.00793966 fe3 + 0.00180606 tcam + 0.00793966 ACP + 0.00793966 2-Demethylmenaquinone 8 + 0.00793966 Menaquinone 8 + 0.00858713 phosphatidylethanolamine dioctadecanoyl + 0.00858713 Phosphatidylglycerol dioctadecanoyl + 0.00793966 Ubiquinone-8 + 0.00180606 Peptidoglycan polymer (n subunits) + 0.00180606 glycerol teichoic acid (n=45), linked, unsubstituted + 0.00180606 glycerol teichoic acid (n=45), linked, D-ala substituted + 0.00180606 glycerol teichoic acid (n=45), linked, glucose substituted + 0.00858713 Diisoheptadecanoylphosphatidylethanolamine + 0.00858713 Dianteisoheptadecanoylphosphatidylethanolamine + 0.00858713 Diisoheptadecanoylphosphatidylglycerol + 0.00858713 Dianteisoheptadecanoylphosphatidylglycerol + 0.00180606 Stearoyllipoteichoic acid (n=24), linked, unsubstituted + 0.00180606 Isoheptadecanoyllipoteichoic acid (n=24), linked, unsubstituted + 0.00180606 Anteisoheptadecanoyllipoteichoic acid (n=24), linked, unsubstituted + 0.00180606 Stearoyllipoteichoic acid (n=24), linked, glucose substituted + 0.00180606 Isoheptadecanoyllipoteichoic acid (n=24), linked, glucose substituted + 0.00180606 Anteisoheptadecanoyllipoteichoic acid (n=24), linked, glucose substituted + 0.00180606 Stearoyllipoteichoic acid (n=24), linked, N-acetyl-D-glucosamine + 0.00180606 Isoheptadecanoyllipoteichoic acid (n=24), linked, N-acetyl-D-glucosamine + 0.00180606 Anteisoheptadecanoyllipoteichoic acid (n=24), linked, N-acetyl-D-glucosamine + 0.00180606 Stearoyllipoteichoic acid (n=24), linked, D-alanine substituted + 0.00180606 Isoheptadecanoyllipoteichoic acid (n=24), linked, D-alanine substituted + 0.00180606 Anteisoheptadecanoyllipoteichoic acid (n=24), linked, D-alanine substituted + 0.00858713 Stearoylcardiolipin (B. subtilis) + 0.00858713 Isoheptadecanoylcardiolipin (B. subtilis) + 0.00858713 Anteisoheptadecanoylcardiolipin (B. subtilis) + Protein biosynthesis + DNA replication + RNA transcription -> 45.354 H2O + 41.257 ADP + 41.2491 Phosphate + 0.184895 PPi + 0.00793966 Dimethylbenzimidazole + 0.00793966 Cobinamide + Biomass + 0.00793966 apo-ACP + 0.00722423 Peptidoglycan polymer (n-1 subunits) | cytosol | - | - | -
rxn10199_c: Peptidoglycan subunit synthesis | Undecaprenyl-diphospho-N-acetylmuramoyl--N-acetylglucosamine-L-ala-D-glu-meso-2-6-diaminopimeloyl-D-ala-D-ala + Peptidoglycan polymer (n-1 subunits) <-> Bactoprenyl diphosphate + Peptidoglycan polymer (n subunits) | cytosol | - | 47715_._208_._peg_._2087 or 47715_._208_._peg_._732 or 47715_._208_._peg_._74 | -
rxn10196_c: Teichoic acid (D-alanine substituted) export | Prenol-45n teichoic acid-alanine substituted + Peptidoglycan polymer (n-1 subunits) -> H+ + Undecaprenylphosphate + glycerol teichoic acid (n=45), linked, D-ala substituted | cytosol | 3.6.3.40 | - | -
rxn10195_c: Teichoic acid (glucose substituted) export | Prenol-45n teichoic acid-glucose substituted + Peptidoglycan polymer (n-1 subunits) -> H+ + Undecaprenylphosphate + glycerol teichoic acid (n=45), linked, glucose substituted | cytosol | 3.6.3.40 | - | -
rxn10194_c: Teichoic acid (unsubstituted) export | Prenol-45n teichoic acid + Peptidoglycan polymer (n-1 subunits) -> H+ + Undecaprenylphosphate + glycerol teichoic acid (n=45), linked, unsubstituted | cytosol | 3.6.3.40 | - | -
rxn12644_c: methionyl aminopeptidase | H2O + ala-L-Thr-L <-> L-Alanine + L-Threonine | cytosol | - | 47715_._208_._peg_._2423 or (47715_._208_._peg_._1636 or 47715_._208_._peg_._637) | -
rxn12639_c: aminopeptidase | H2O + Ala-Gln <-> L-Alanine + L-Glutamine | cytosol | 3.4.13.18 | 47715_._208_._peg_._2423 or (47715_._208_._peg_._1636 or 47715_._208_._peg_._637) | -
rxn12633_c: aminopeptidase | H2O + ala-L-asp-L <-> L-Alanine + L-Aspartate | cytosol | 3.4.13.18 | 47715_._208_._peg_._2423 or (47715_._208_._peg_._1636 or 47715_._208_._peg_._637) | -
rxn12642_c: aminopeptidase | H2O + Ala-His <-> L-Alanine + L-Histidine | cytosol | 3.4.13.18 | 47715_._208_._peg_._2423 or (47715_._208_._peg_._1636 or 47715_._208_._peg_._637) | -
rxn12636_c: methionyl aminopeptidase | H2O + H+ + met-L-ala-L <-> L-Alanine + L-Methionine | cytosol | - | 47715_._208_._peg_._2423 or (47715_._208_._peg_._1636 or 47715_._208_._peg_._637) | -
rxn12635_c: aminopeptidase | H2O + Gly-Met <-> Glycine + L-Methionine | cytosol | 3.4.13.18 | 47715_._208_._peg_._2423 or (47715_._208_._peg_._1636 or 47715_._208_._peg_._637) | -
rxn12845_c: Gly-Leu aminopeptidase | H2O + Gly-Leu <-> Glycine + L-Leucine | cytosol | 3.4.11.2 | 47715_._208_._peg_._2423 or (47715_._208_._peg_._1636 or 47715_._208_._peg_._637) | -
rxn03094_c: Glycodeoxycholate amidohydrolase | H2O + Glycodeoxycholate <-> Glycine + Deoxycholate | cytosol | 3.5.1.24 | 47715_._208_._peg_._2130 | -
rxn12645_c: methionyl aminopeptidase | H2O + gly-asn-L <-> Glycine + L-Asparagine | cytosol | - | 47715_._208_._peg_._2423 or (47715_._208_._peg_._1636 or 47715_._208_._peg_._637) | -
rxn03095_c: Taurodeoxycholate amidohydrolase | H2O + Taurodeoxycholate <-> Taurine + Deoxycholate | cytosol | 3.5.1.24 | 47715_._208_._peg_._2130 | -
rxn01854_c: N(alpha)-Benzyloxycarbonyl-L-leucine urethanehydrolase | H2O + H+ + N(alpha)-Benzyloxycarbonyl-L-leucine <-> CO2 + L-Leucine + Phenylcarbinol | cytosol | 3.5.1.64 | 47715_._208_._peg_._542 | -
rxn00859_c: L-Histidinol:NAD+ oxidoreductase | H2O + 2 NAD + L-Histidinol <-> 2 NADH + 3 H+ + L-Histidine | cytosol | 1.1.1.23 | 47715_._208_._peg_._2040 | -
rxn09310_c: thiazole phosphate synthesis | ATP + L-Tyrosine + L-Cysteine + 1-deoxy-D-xylulose5-phosphate -> H2O + CO2 + PPi + AMP + L-Alanine + 2 H+ + 4-Methyl-5--2-phosphoethyl-thiazole + 4-Hydroxy-benzylalcohol | cytosol | - | 47715_._208_._peg_._515 | -
rxn06062_c: O-Acylcarnitine acylhydrolase | H2O + O-Acylcarnitine <-> Carboxylic acid + H+ + Carnitine | cytosol | 3.1.1.28 | 47715_._208_._peg_._1554 | -
rxn05824_c: Acyl-CoA hydrolase | H2O + Acyl-CoA <-> CoA + Carboxylic acid + 2 H+ | cytosol | 3.1.2.18, 3.1.2.19, 3.1.2.20 | 47715_._208_._peg_._1703 | -
rxn10298_c: palmitoyl-lipoteichoic acid synthesis (n=24), linked, glucose substituted | 24 UDP-glucose + Palmitoyllipoteichoic acid (n=24), linked, unsubstituted <-> 24 UDP + Palmitoyllipoteichoic acid (n=24), linked, glucose substituted | cytosol | 2.4.1.52 | 47715_._208_._peg_._1632 or 47715_._208_._peg_._1633 or 47715_._208_._peg_._2483 or 47715_._208_._peg_._2484 or 47715_._208_._peg_._533 or 47715_._208_._peg_._534 | -
rxn05250_c: FACOAL160(ISO) | ATP + CoA + fa6 -> PPi + AMP + fa6coa | cytosol | 6.2.1.3 | 47715_._208_._peg_._1448 | -
rxn05456_c: 14-methyl-pentadecanoyl-ACP:[acyl-carrier-protein] transferase | CoA + 2 H+ + 14-methyl-pentadecanoyl-ACP <-> fa6coa + ACP | cytosol | 2.3.1.0 | 47715_._208_._peg_._1852 | -
rxn05457_c: [Acyl-carrier-protein] acetyltransferase | CoA + Myristoyl-ACP <-> Myristoyl-CoA + ACP | cytosol | - | 47715_._208_._peg_._1852 | -
rxn05459_c: stearyl-ACP:[acyl-carrier-protein] transferase | CoA + H+ + Octodecanoyl-ACP <-> strcoa + ACP | cytosol | 2.3.1.3 | 47715_._208_._peg_._1852 | -
rxn05453_c: 13-methyl-tetra-decanoyl-ACP:[acyl-carrier-protein] transferase | CoA + 2 H+ + 13-methyl-tetra-decanoyl-ACP <-> fa3coa + ACP | cytosol | 2.3.1.0 | 47715_._208_._peg_._1852 | -
rxn05358_c: 2-methylbutanoyl-CoA:[acyl-carrier-protein] transferase | 2-Methylbutyryl-CoA + ACP <-> CoA + H+ + 2-methylbutyryl-ACP | cytosol | 2.3.1.0 | 47715_._208_._peg_._1852 | -
rxn05359_c: 4-methyl-3-oxo-hexanoyl-ACP:malonyl-[acyl-carrier-protein] C-acyltransferase (decarboxylating) | Malonyl-acyl-carrierprotein- + 2-methylbutyryl-ACP -> CO2 + ACP + 4-methyl-3-oxo-hexanoyl-ACP | cytosol | 2.3.1.0 | 47715_._208_._peg_._1850 and 47715_._208_._peg_._1855 | -
rxn05408_c: 2-methylpropionyl-CoA:[acyl-carrier-protein] transferase | Isobutyryl-CoA + ACP <-> CoA + H+ + isobutyryl-ACP | cytosol | 2.3.1.0 | 47715_._208_._peg_._1852 | -
rxn05409_c: 2-methylpropionyl-ACP:malonyl-[acyl-carrier-protein] C-acyltransferase (decarboxylating) | Malonyl-acyl-carrierprotein- + isobutyryl-ACP -> CO2 + ACP + 4-methyl-3-oxo-pentanoyl-ACP | cytosol | 2.3.1.0 | 47715_._208_._peg_._1850 and 47715_._208_._peg_._1855 | -
rxn05452_c: 14-methyl-hexa-decanoyl-ACP:[acyl-carrier-protein] transferase | CoA + 2 H+ + 14-methyl-hexa-decanoyl-ACP <-> fa12coa + ACP | cytosol | 2.3.1.0 | 47715_._208_._peg_._1852 | -
rxn10215_c: anteisoheptadecanoyl-1-acylglycerol-3-phosphate O-acyltransferase | fa12coa + 1-anteisoheptadecanoyl-sn-glycerol 3-phosphate -> CoA + H+ + 1,2-dianteisoheptadecanoyl-sn-glycerol 3-phosphate | cytosol | 2.3.1.51 | - | -
rxn10254_c: anteisoheptadecanoyl-Diacylglycerol kinase | ATP + 1,2-Dianteisoheptadecanoyl-sn-glycerol <-> ADP + 1,2-dianteisoheptadecanoyl-sn-glycerol 3-phosphate | cytosol | 2.7.1.107 | 47715_._208_._peg_._2825 | -
rxn10221_c: anteisoheptadecanoyl-phosphatidate cytidylyltransferase | CTP + 1,2-dianteisoheptadecanoyl-sn-glycerol 3-phosphate <-> PPi + H+ + CDP-1,2-dianteisoheptadecanoylglycerol | cytosol | 2.7.7.41 | 47715_._208_._peg_._570 | -
rxn10260_c: anteisoheptadecanoyl-CDPdiacylglycerol:sn-glycerol-3-phosphate 3-phosphatidyltransferase | Glycerol-3-phosphate + CDP-1,2-dianteisoheptadecanoylglycerol <-> CMP + Dianteisoheptadecanoylphosphatidylglycerophosphate | cytosol | 2.7.8.5 | 47715_._208_._peg_._1570 | -
rxn10266_c: anteisoheptadecanoyl-Phosphatidylglycerophosphate phosphohydrolase | H2O + Dianteisoheptadecanoylphosphatidylglycerophosphate -> Phosphate + H+ + Dianteisoheptadecanoylphosphatidylglycerol | cytosol | 3.1.3.27 | - | -
rxn10338_c: anteisoheptadecanoyl-cardiolipin synthase | 2 Dianteisoheptadecanoylphosphatidylglycerol -> Glycerol + Anteisoheptadecanoylcardiolipin (B. subtilis) | cytosol | - | - | -
rxn08669_c: Glycerophosphodiester phosphodiesterase (Glycerophosphoglycerol) | H2O + Glycerophosphoglycerol <-> H+ + Glycerol-3-phosphate + Glycerol | cytosol | 3.1.4.46 | 47715_._208_._peg_._2711 or 47715_._208_._peg_._740 or 47715_._208_._peg_._79 | -
rxn10262_c: isopentadecanoyl-CDPdiacylglycerol:sn-glycerol-3-phosphate 3-phosphatidyltransferase | Glycerol-3-phosphate + CDP-1,2-diisopentadecanoylglycerol <-> CMP + Diisopentadecanoylphosphatidylglycerophosphate | cytosol | 2.7.8.5 | 47715_._208_._peg_._1570 | -
rxn10263_c: anteisopentadecanoyl-CDPdiacylglycerol:sn-glycerol-3-phosphate 3-phosphatidyltransferase | Glycerol-3-phosphate + CDP-1,2-dianteisopentadecanoylglycerol <-> CMP + Dianteisopentadecanoylphosphatidylglycerophosphate | cytosol | 2.7.8.5 | 47715_._208_._peg_._1570 | -
rxn09111_c: Phosphatidylglycerol synthase (n-C16:0) | Glycerol-3-phosphate + CDP-1,2-dihexadecanoylglycerol <-> CMP + Phosphatidylglycerophosphate dihexadecanoyl | cytosol | 2.7.8.5 | 47715_._208_._peg_._1570 | -
rxn09114_c: Phosphatidylglycerol synthase (n-C18:1) | Glycerol-3-phosphate + CDP-1,2-dioctadec-11-enoylglycerol <-> CMP + Phosphatidylglycerophosphate dioctadec-11-enoyl | cytosol | 2.7.8.5 | 47715_._208_._peg_._1570 | -
rxn10264_c: isohexadecanoyl-CDPdiacylglycerol:sn-glycerol-3-phosphate 3-phosphatidyltransferase | Glycerol-3-phosphate + CDP-1,2-diisohexadecanoylglycerol <-> CMP + Diisohexadecanoylphosphatidylglycerophosphate | cytosol | 2.7.8.5 | 47715_._208_._peg_._1570 | -
rxn08557_c: glycerol-3-phosphate dehydrogenase (menaquinone-8) | Glycerol-3-phosphate + Menaquinone 8 -> Glycerone-phosphate + Menaquinol 8 | cytosol | 1.1.99.5 | 47715_._208_._peg_._410 | -
rxn09113_c: Phosphatidylglycerol synthase (n-C18:0) | Glycerol-3-phosphate + CDP-1,2-dioctadecanoylglycerol <-> CMP + Phosphatidylglycerophosphate dioctadecanoyl | cytosol | 2.7.8.5 | 47715_._208_._peg_._1570 | -
rxn09110_c: Phosphatidylglycerol synthase (n-C14:1) | Glycerol-3-phosphate + CDP-1,2-ditetradec-7-enoylglycerol <-> CMP + Phosphatidylglycerophosphate ditetradec-7-enoyl | cytosol | 2.7.8.5 | 47715_._208_._peg_._1570 | -
rxn09109_c: Phosphatidylglycerol synthase (n-C14:0) | Glycerol-3-phosphate + CDP-1,2-ditetradecanoylglycerol <-> CMP + Phosphatidylglycerophosphate ditetradecanoyl | cytosol | 2.7.8.5 | 47715_._208_._peg_._1570 | -
rxn10259_c: isoheptadecanoyl-CDPdiacylglycerol:sn-glycerol-3-phosphate 3-phosphatidyltransferase | Glycerol-3-phosphate + CDP-1,2-diisoheptadecanoylglycerol <-> CMP + Diisoheptadecanoylphosphatidylglycerophosphate | cytosol | 2.7.8.5 | 47715_._208_._peg_._1570 | -
rxn10265_c: isoheptadecanoyl-Phosphatidylglycerophosphate phosphohydrolase | H2O + Diisoheptadecanoylphosphatidylglycerophosphate -> Phosphate + H+ + Diisoheptadecanoylphosphatidylglycerol | cytosol | 3.1.3.27 | - | -
rxn10337_c: isoheptadecanoyl-cardiolipin synthase | 2 Diisoheptadecanoylphosphatidylglycerol -> Glycerol + Isoheptadecanoylcardiolipin (B. subtilis) | cytosol | - | - | -
rxn10261_c: isotetradecanoyl-CDPdiacylglycerol:sn-glycerol-3-phosphate 3-phosphatidyltransferase | Glycerol-3-phosphate + CDP-1,2-diisotetradecanoylglycerol <-> CMP + Diisotetradecanoylphosphatidylglycerophosphate | cytosol | 2.7.8.5 | 47715_._208_._peg_._1570 | -
rxn09108_c: Phosphatidylglycerol synthase (n-C12:0) | Glycerol-3-phosphate + CDP-1,2-didodecanoylglycerol <-> CMP + Phosphatidylglycerophosphate didodecanoyl | cytosol | 2.7.8.5 | 47715_._208_._peg_._1570 | -
rxn09112_c: Phosphatidylglycerol synthase (n-C16:1) | Glycerol-3-phosphate + CDP-1,2-dihexadec-9-enoylglycerol <-> CMP + Phosphatidylglycerophosphate dihexadec-9-enoyl | cytosol | 2.7.8.5 | 47715_._208_._peg_._1570 | -
rxn10205_c: isoheptadecanoyl-glycerol-3-phosphate O-acyltransferase | Glycerol-3-phosphate + fa11coa -> CoA + 1-isoheptadecanoyl-sn-glycerol 3-phosphate | cytosol | 2.3.1.15 | - | -
rxn10214_c: isoheptadecanoyl-1-acylglycerol-3-phosphate O-acyltransferase | fa11coa + 1-isoheptadecanoyl-sn-glycerol 3-phosphate -> CoA + H+ + 1,2-diisoheptadecanoyl-sn-glycerol 3-phosphate | cytosol | 2.3.1.51 | - | -
rxn10253_c: isoheptadecanoyl-Diacylglycerol kinase | ATP + 1,2-Diisoheptadecanoyl-sn-glycerol <-> ADP + 1,2-diisoheptadecanoyl-sn-glycerol 3-phosphate | cytosol | 2.7.1.107 | 47715_._208_._peg_._2825 | -
rxn10220_c: isoheptadecanoyl-phosphatidate cytidylyltransferase | CTP + 1,2-diisoheptadecanoyl-sn-glycerol 3-phosphate <-> PPi + H+ + CDP-1,2-diisoheptadecanoylglycerol | cytosol | 2.7.7.41 | 47715_._208_._peg_._570 | -
rxn10226_c: isoheptadecanoyl-CDPdiacylglycerol-serine O-phosphatidyltransferase | L-Serine + CDP-1,2-diisoheptadecanoylglycerol -> CMP + 2 H+ + Diisoheptadecanoylphosphatidylserine | cytosol | 2.7.8.8 | - | -
rxn10232_c: isoheptadecanoyl-phosphatidylserine decarboxylase | 2 H+ + Diisoheptadecanoylphosphatidylserine -> CO2 + Diisoheptadecanoylphosphatidylethanolamine | cytosol | 4.1.1.65 | - | -
rxn10206_c: anteisoheptadecanoyl-glycerol-3-phosphate O-acyltransferase | Glycerol-3-phosphate + fa12coa -> CoA + 1-anteisoheptadecanoyl-sn-glycerol 3-phosphate | cytosol | 2.3.1.15 | - | -
rxn08822_c: Lysophospholipase L2 (2-acylglycerophosphotidate, n-C18:0) | 2 H+ + Glycerol-3-phosphate + ocdca -> H2O + 2-octadecanoyl-sn-glycerol 3-phosphate | cytosol | 3.1.1.5 | - | -
rxn09128_c: Phospholipase A1 (phosphatidate, n-C18:0) (periplasm) | H+ + ocdca + 2-octadecanoyl-sn-glycerol 3-phosphate -> H2O + 1,2-dioctadecanoyl-sn-glycerol 3-phosphate | cytosol | 3.1.1.32 | - | -
rxn08311_c: CDP-diacylglycerol synthetase (n-C18:0) | CTP + 1,2-dioctadecanoyl-sn-glycerol 3-phosphate <-> PPi + H+ + CDP-1,2-dioctadecanoylglycerol | cytosol | 2.7.7.41 | 47715_._208_._peg_._570 | -
rxn08299_c: diacylglycerol kinase (n-C18:0) | ATP + 1,2-Diacyl-sn-glycerol dioctadecanoyl <-> ADP + 1,2-dioctadecanoyl-sn-glycerol 3-phosphate | cytosol | 2.7.1.107 | 47715_._208_._peg_._2825 | -
rxn10227_c: anteisoheptadecanoyl-CDPdiacylglycerol-serine O-phosphatidyltransferase | L-Serine + CDP-1,2-dianteisoheptadecanoylglycerol -> CMP + 2 H+ + Dianteisoheptadecanoylphosphatidylserine | cytosol | 2.7.8.8 | - | -
rxn10233_c: anteisoheptadecanoyl-phosphatidylserine decarboxylase | 2 H+ + Dianteisoheptadecanoylphosphatidylserine -> CO2 + Dianteisoheptadecanoylphosphatidylethanolamine | cytosol | 4.1.1.65 | - | -
rxn05451_c: 12-methyl-tetra-decanoyl-ACP:[acyl-carrier-protein] transferase | CoA + 2 H+ + 12-methyl-tetra-decanoyl-ACP <-> fa4coa + ACP | cytosol | 2.3.1.0 | 47715_._208_._peg_._1852 | -
rxn05455_c: 12-methyl-tridecanoyl-ACP:[acyl-carrier-protein] transferase | CoA + 2 H+ + 12-methyl-tridecanoyl-ACP <-> fa1coa + ACP | cytosol | 2.3.1.0 | 47715_._208_._peg_._1852 | -
rxn05454_c: 15-methyl-hexa-decanoyl-ACP:[acyl-carrier-protein] transferase | CoA + 2 H+ + 15-methyl-hexa-decanoyl-ACP <-> fa11coa + ACP | cytosol | 2.3.1.0 | 47715_._208_._peg_._1852 | -
rxn05383_c: 3-methylbutanoyl-CoA:[acyl-carrier-protein] transferase | Isovaleryl-CoA + ACP <-> CoA + H+ + isovaleryl-ACP | cytosol | 2.3.1.0 | 47715_._208_._peg_._1852 | -
rxn05384_c: 3-methylbutanoyl-ACP:malonyl-[acyl-carrier-protein] C-acyltransferase (decarboxylating) | Malonyl-acyl-carrierprotein- + isovaleryl-ACP -> CO2 + ACP + 5-methyl-3-oxo-hexanoyl-ACP | cytosol | 2.3.1.0 | 47715_._208_._peg_._1850 and 47715_._208_._peg_._1855 | -
rxn05385_c: 5-methyl-3-oxo-hexanoyl-ACP:NADP+ oxidoreductase | NADPH + H+ + 5-methyl-3-oxo-hexanoyl-ACP -> NADP + 5-methyl-3-hydroxy-hexanoyl-ACP | cytosol | 1.1.1.0 | - | -
rxn05386_c: 5-methyl-3-hydroxy-hexanoyl-ACP hydro-lyase | 5-methyl-3-hydroxy-hexanoyl-ACP -> H2O + 5-methyl-trans-hex-2-enoyl-ACP | cytosol | 4.2.1.0 | - | -
rxn05439_c: 5-methyl-trans-hex-2-enoyl-ACP:NAD+ oxidoreductase (A-specific) | NADH + H+ + 5-methyl-trans-hex-2-enoyl-ACP -> NAD + 5-methyl-hexanoyl-ACP | cytosol | 1.3.1.0 | - | -
rxn05388_c: 5-methyl-hexanoyl-ACP:malonyl-[acyl-carrier-protein] C-acyltransferase (decarboxylating) | Malonyl-acyl-carrierprotein- + 5-methyl-hexanoyl-ACP -> CO2 + ACP + 7-methyl-3-oxo-octanoyl-ACP | cytosol | 2.3.1.0 | 47715_._208_._peg_._1850 and 47715_._208_._peg_._1855 | -
rxn05389_c: 7-methyl-3-oxo-octanoyl-ACP:NADP+ oxidoreductase | NADPH + H+ + 7-methyl-3-oxo-octanoyl-ACP -> NADP + 7-methyl-3-hydroxy-octanoyl-ACP | cytosol | 1.1.1.0 | - | -
rxn05390_c: 7-methyl-3-hydroxy-octanoyl-ACP hydro-lyase | 7-methyl-3-hydroxy-octanoyl-ACP -> H2O + 7-methyl-trans-oct-2-enoyl-ACP | cytosol | 4.2.1.0 | - | -
rxn05440_c: 7-methyl-trans-oct-2-enoyl-ACP:NAD+ oxidoreductase (A-specific) | NADH + H+ + 7-methyl-trans-oct-2-enoyl-ACP -> NAD + 7-methyl-octanoyl-ACP | cytosol | 1.3.1.0 | - | -
rxn05392_c: 7-methyl-octanoyl-ACP:malonyl-[acyl-carrier-protein] C-acyltransferase (decarboxylating) | Malonyl-acyl-carrierprotein- + 7-methyl-octanoyl-ACP -> CO2 + ACP + 9-methyl-3-oxo-decanoyl-ACP | cytosol | 2.3.1.0 | 47715_._208_._peg_._1850 and 47715_._208_._peg_._1855 | -
rxn05393_c: 9-methyl-3-oxo-decanoyl-ACP:NADP+ oxidoreductase | NADPH + H+ + 9-methyl-3-oxo-decanoyl-ACP -> NADP + 9-methyl-3-hydroxy-decanoyl-ACP | cytosol | 1.1.1.0 | - | -
rxn05394_c: 9-methyl-3-hydroxy-decanoyl-ACP hydro-lyase | 9-methyl-3-hydroxy-decanoyl-ACP -> H2O + 9-methyl-trans-dec-2-enoyl-ACP | cytosol | 4.2.1.0 | - | -
rxn05441_c: 9-methyl-trans-dec-2-enoyl-ACP:NAD+ oxidoreductase (A-specific) | NADH + H+ + 9-methyl-trans-dec-2-enoyl-ACP -> NAD + 9-methyl-decanoyl-ACP | cytosol | 1.3.1.0 | - | -
rxn05396_c: 9-methyl-decanoyl-ACP:malonyl-[acyl-carrier-protein] C-acyltransferase (decarboxylating) | Malonyl-acyl-carrierprotein- + 9-methyl-decanoyl-ACP -> CO2 + ACP + 11-methyl-3-oxo-dodecanoyl-ACP | cytosol | 2.3.1.0 | 47715_._208_._peg_._1850 and 47715_._208_._peg_._1855 | -
rxn05397_c: 11-methyl-3-oxo-dodecanoyl-ACP:NADP+ oxidoreductase | NADPH + H+ + 11-methyl-3-oxo-dodecanoyl-ACP -> NADP + 11-methyl-3-hydroxy-dodecanoyl-ACP | cytosol | 1.1.1.0 | - | -
rxn05398_c: 11-methyl-3-hydroxy-dodecanoyl-ACP hydro-lyase | 11-methyl-3-hydroxy-dodecanoyl-ACP -> H2O + 11-methyl-trans-dodec-2-enoyl-ACP | cytosol | 4.2.1.0 | - | -
rxn05442_c: 11-methyl-trans-dodec-2-enoyl-ACP:NAD+ oxidoreductase (A-specific) | NADH + H+ + 11-methyl-trans-dodec-2-enoyl-ACP -> NAD + 11-methyl-dodecanoyl-ACP | cytosol | 1.3.1.0 | - | -
rxn05400_c: 11-methyl-dodecanoyl-ACP:malonyl-[acyl-carrier-protein] C-acyltransferase (decarboxylating) | Malonyl-acyl-carrierprotein- + 11-methyl-dodecanoyl-ACP -> CO2 + ACP + 13-methyl-3-oxo-tetra-decanoyl-ACP | cytosol | 2.3.1.0 | 47715_._208_._peg_._1850 and 47715_._208_._peg_._1855 | -
rxn05401_c: 13-methyl-3-oxo-tetra-decanoyl-ACP:NADP+ oxidoreductase | NADPH + H+ + 13-methyl-3-oxo-tetra-decanoyl-ACP -> NADP + 13-methyl-3-hydroxy-tetra-decanoyl-ACP | cytosol | 1.1.1.0 | - | -
rxn05402_c: 13-methyl-3-hydroxy-tetra-decanoyl-ACP hydro-lyase | 13-methyl-3-hydroxy-tetra-decanoyl-ACP -> H2O + 13-methyl-trans-tetra-dec-2-enoyl-ACP | cytosol | 4.2.1.0 | - | -
rxn05443_c: 13-methyl-trans-tetra-dec-2-enoyl-ACP:NAD+ oxidoreductase (A-specific) | NADH + H+ + 13-methyl-trans-tetra-dec-2-enoyl-ACP -> NAD + 13-methyl-tetra-decanoyl-ACP | cytosol | 1.3.1.0 | - | -
rxn05404_c: 13-methyl-tetra-decanoyl-ACP:malonyl-[acyl-carrier-protein] C-acyltransferase (decarboxylating) | Malonyl-acyl-carrierprotein- + 13-methyl-tetra-decanoyl-ACP -> CO2 + ACP + 15-methyl-3-oxo-hexa-decanoyl-ACP | cytosol | 2.3.1.0 | 47715_._208_._peg_._1850 and 47715_._208_._peg_._1855 | -
rxn05405_c: 15-methyl-3-oxo-hexa-decanoyl-ACP:NADP+ oxidoreductase | NADPH + H+ + 15-methyl-3-oxo-hexa-decanoyl-ACP -> NADP + 15-methyl-3-hydroxy-hexa-decanoyl-ACP | cytosol | 1.1.1.0 | - | -
rxn05406_c: 15-methyl-3-hydroxy-hexa-decanoyl-ACP hydro-lyase | 15-methyl-3-hydroxy-hexa-decanoyl-ACP -> H2O + 15-methyl-trans-hexa-dec-2-enoyl-ACP | cytosol | 4.2.1.0 | - | -
rxn05444_c: 15-methyl-trans-hexa-dec-2-enoyl-ACP:NAD+ oxidoreductase (A-specific) | NADH + H+ + 15-methyl-trans-hexa-dec-2-enoyl-ACP -> NAD + 15-methyl-hexa-decanoyl-ACP | cytosol | 1.3.1.0 | - | -
rxn05360_c: 4-methyl-3-oxo-hexanoyl-ACP:NADP+ oxidoreductase | NADPH + H+ + 4-methyl-3-oxo-hexanoyl-ACP -> NADP + 4-methyl-3-hydroxy-hexanoyl-ACP | cytosol | 1.1.1.0 | - | -
rxn05361_c: 4-methyl-3-hydroxy-hexanoyl-ACP hydro-lyase | 4-methyl-3-hydroxy-hexanoyl-ACP -> H2O + 4-methyl-trans-hex-2-enoyl-ACP | cytosol | 4.2.1.0 | - | -
rxn05433_c: 4-methyl-trans-hex-2-enoyl-ACP:NAD+ oxidoreductase (A-specific) | NADH + H+ + 4-methyl-trans-hex-2-enoyl-ACP -> NAD + 4-methyl-hexanoyl-ACP | cytosol | 1.3.1.0 | - | -
rxn05363_c: 4-methyl-hexanoyl-ACP:malonyl-[acyl-carrier-protein] C-acyltransferase (decarboxylating) | Malonyl-acyl-carrierprotein- + 4-methyl-hexanoyl-ACP -> CO2 + ACP + 6-methyl-3-oxo-octanoyl-ACP | cytosol | 2.3.1.0 | 47715_._208_._peg_._1850 and 47715_._208_._peg_._1855 | -
rxn05364_c: 6-methyl-3-oxo-octanoyl-ACP:NADP+ oxidoreductase | NADPH + H+ + 6-methyl-3-oxo-octanoyl-ACP -> NADP + 6-methyl-3-hydroxy-octanoyl-ACP | cytosol | 1.1.1.0 | - | -
rxn05365_c: 6-methyl-3-hydroxy-octanoyl-ACP hydro-lyase | 6-methyl-3-hydroxy-octanoyl-ACP -> H2O + 6-methyl-trans-oct-2-enoyl-ACP | cytosol | 4.2.1.0 | - | -
rxn05434_c: 6-methyl-trans-oct-2-enoyl-ACP:NAD+ oxidoreductase (A-specific) | NADH + H+ + 6-methyl-trans-oct-2-enoyl-ACP -> NAD + 6-methyl-octanoyl-ACP | cytosol | 1.3.1.0 | - | -
rxn05367_c: 6-methyl-octanoyl-ACP:malonyl-[acyl-carrier-protein] C-acyltransferase (decarboxylating) | Malonyl-acyl-carrierprotein- + 6-methyl-octanoyl-ACP -> CO2 + ACP + 8-methyl-3-oxo-decanoyl-ACP | cytosol | 2.3.1.0 | 47715_._208_._peg_._1850 and 47715_._208_._peg_._1855 | -
rxn05368_c: 8-methyl-3-oxo-decanoyl-ACP:NADP+ oxidoreductase | NADPH + H+ + 8-methyl-3-oxo-decanoyl-ACP -> NADP + 8-methyl-3-hydroxy-decanoyl-ACP | cytosol | 1.1.1.0 | - | -
rxn05369_c: 8-methyl-3-hydroxy-decanoyl-ACP hydro-lyase | 8-methyl-3-hydroxy-decanoyl-ACP -> H2O + 8-methyl-trans-dec-2-enoyl-ACP | cytosol | 4.2.1.0 | - | -
rxn05435_c: 8-methyl-trans-dec-2-enoyl-ACP:NAD+ oxidoreductase (A-specific) | NADH + H+ + 8-methyl-trans-dec-2-enoyl-ACP -> NAD + 8-methyl-decanoyl-ACP | cytosol | 1.3.1.0 | - | -
rxn05371_c: 8-methyl-decanoyl-ACP:malonyl-[acyl-carrier-protein] C-acyltransferase (decarboxylating) | Malonyl-acyl-carrierprotein- + 8-methyl-decanoyl-ACP -> CO2 + ACP + 10-methyl-3-oxo-dodecanoyl-ACP | cytosol | 2.3.1.0 | 47715_._208_._peg_._1850 and 47715_._208_._peg_._1855 | -
rxn05372_c: 10-methyl-3-oxo-dodecanoyl-ACP:NADP+ oxidoreductase | NADPH + H+ + 10-methyl-3-oxo-dodecanoyl-ACP -> NADP + 10-methyl-3-hydroxy-dodecanoyl-ACP | cytosol | 1.1.1.0 | - | -
rxn05373_c: 10-methyl-3-hydroxy-dodecanoyl-ACP hydro-lyase | 10-methyl-3-hydroxy-dodecanoyl-ACP -> H2O + 10-methyl-trans-dodec-2-enoyl-ACP | cytosol | 4.2.1.0 | - | -
rxn05436_c: 10-methyl-trans-dodec-2-enoyl-ACP:NAD+ oxidoreductase (A-specific) | NADH + H+ + 10-methyl-trans-dodec-2-enoyl-ACP -> NAD + 10-methyl-dodecanoyl-ACP | cytosol | 1.3.1.0 | - | -
rxn05375_c: 10-methyl-dodecanoyl-ACP:malonyl-[acyl-carrier-protein] C-acyltransferase (decarboxylating) | Malonyl-acyl-carrierprotein- + 10-methyl-dodecanoyl-ACP -> CO2 + ACP + 12-methyl-3-oxo-tetra-decanoyl-ACP | cytosol | 2.3.1.0 | 47715_._208_._peg_._1850 and 47715_._208_._peg_._1855 | -
rxn05376_c: 12-methyl-3-oxo-tetra-decanoyl-ACP:NADP+ oxidoreductase | NADPH + H+ + 12-methyl-3-oxo-tetra-decanoyl-ACP -> NADP + 12-methyl-3-hydroxy-tetra-decanoyl-ACP | cytosol | 1.1.1.0 | - | -
rxn05377_c: 12-methyl-3-hydroxy-tetra-decanoyl-ACP hydro-lyase | 12-methyl-3-hydroxy-tetra-decanoyl-ACP -> H2O + 12-methyl-trans-tetra-dec-2-enoyl-ACP | cytosol | 4.2.1.0 | - | -
rxn05437_c: 12-methyl-trans-tetra-dec-2-enoyl-ACP:NAD+ oxidoreductase (A-specific) | NADH + H+ + 12-methyl-trans-tetra-dec-2-enoyl-ACP -> NAD + 12-methyl-tetra-decanoyl-ACP | cytosol | 1.3.1.0 | - | -
rxn05379_c: 12-methyl-tetra-decanoyl-ACP:malonyl-[acyl-carrier-protein] C-acyltransferase (decarboxylating) | Malonyl-acyl-carrierprotein- + 12-methyl-tetra-decanoyl-ACP -> CO2 + ACP + 14-methyl-3-oxo-hexa-decanoyl-ACP | cytosol | 2.3.1.0 | 47715_._208_._peg_._1850 and 47715_._208_._peg_._1855 | -
rxn05380_c: 14-methyl-3-oxo-hexa-decanoyl-ACP:NADP+ oxidoreductase | NADPH + H+ + 14-methyl-3-oxo-hexa-decanoyl-ACP -> NADP + 14-methyl-3-hydroxy-hexa-decanoyl-ACP | cytosol | 1.1.1.0 | - | -
rxn05381_c: 14-methyl-3-hydroxy-hexa-decanoyl-ACP hydro-lyase | 14-methyl-3-hydroxy-hexa-decanoyl-ACP -> H2O + 14-methyl-trans-hexa-dec-2-enoyl-ACP | cytosol | 4.2.1.0 | - | -
rxn05438_c: 14-methyl-trans-hexa-dec-2-enoyl-ACP:NAD+ oxidoreductase (A-specific) | NADH + H+ + 14-methyl-trans-hexa-dec-2-enoyl-ACP -> NAD + 14-methyl-hexa-decanoyl-ACP | cytosol | 1.3.1.0 | - | -
rxn13783_c: DNA replication | -> DNA replication | cytosol | - | (47715_._208_._peg_._1035 or 47715_._208_._peg_._931 or 47715_._208_._peg_._933) and (47715_._208_._peg_._598 or 47715_._208_._peg_._599) and 47715_._208_._peg_._1028 and 47715_._208_._peg_._1029 and 47715_._208_._peg_._1033 and 47715_._208_._peg_._1034 and 47715_._208_._peg_._1229 and 47715_._208_._peg_._1266 and 47715_._208_._peg_._1273 and 47715_._208_._peg_._1274 and 47715_._208_._peg_._1284 and 47715_._208_._peg_._1988 and 47715_._208_._peg_._1994 and 47715_._208_._peg_._2009 and 47715_._208_._peg_._2016 and 47715_._208_._peg_._2017 and 47715_._208_._peg_._2388 and 47715_._208_._peg_._620 and 47715_._208_._peg_._699 | -
rxn03046_c: ATP:guanidinoethyyl-methyl-phosphate phosphotransferase | ATP + Guanidinoethyl methyl phosphate <-> ADP + H+ + N'-Phosphoguanidinoethyl methyl phosphate | cytosol | 2.7.3.7 | 47715_._208_._peg_._254 | -
rxn00771_c: ATP:D-ribose-5-phosphate 1-phosphotransferase | ATP + H+ + ribose-5-phosphate <-> ADP + Ribose 1,5-bisphosphate | cytosol | 2.7.1.18 | 47715_._208_._peg_._2173 | -
rxn10304_c: isopentadecanoyl-lipoteichoic acid synthesis (n=24), linked, glucose substituted | 24 UDP-glucose + Isopentadecanoyllipoteichoic acid (n=24), linked, unsubstituted <-> 24 UDP + Isopentadecanoyllipoteichoic acid (n=24), linked, glucose substituted | cytosol | 2.4.1.52 | 47715_._208_._peg_._1632 or 47715_._208_._peg_._1633 or 47715_._208_._peg_._2483 or 47715_._208_._peg_._2484 or 47715_._208_._peg_._533 or 47715_._208_._peg_._534 | -
rxn03463_c: rxn03463 | CMP-N-acetylneuraminate + GT1a <-> CMP + H+ + GQ1 | cytosol | 2.4.99.8 | 47715_._208_._peg_._629 | -
rxn03465_c: Acylneuraminyl hydrolase | Neu5Ac + GT1b <-> H2O + GQ1 | cytosol | 3.2.1.18 | 47715_._208_._peg_._1301 | -
rxn00816_c: Lactose galactohydrolase | H2O + LACT <-> D-Glucose + Galactose | cytosol | 3.2.1.108, 3.2.1.23 | 47715_._208_._peg_._1625 or 47715_._208_._peg_._1625 | -
rxn08934_c: Maltodextrin glucosidase (maltopentaose) | H2O + Maltopentaose <-> D-Glucose + Maltotetraose | cytosol | - | 47715_._208_._peg_._2578 or 47715_._208_._peg_._2579 or 47715_._208_._peg_._330 | -
rxn00013_c: D-Glucose-1-phosphate:D-glucose-1-phosphate 6-phosphotransferase | 2 H+ + 2 Glucose-1-phosphate <-> D-Glucose + D-glucose-1,6-biphosphate | cytosol | 2.7.1.41 | 47715_._208_._peg_._2464 or 47715_._208_._peg_._347 | -
rxn08935_c: Maltodextrin glucosidase (maltohexaose) | H2O + Maltohexaose <-> D-Glucose + Maltopentaose | cytosol | - | 47715_._208_._peg_._2578 or 47715_._208_._peg_._2579 or 47715_._208_._peg_._330 | -
rxn08933_c: Maltodextrin glucosidase (maltotetraose) | H2O + Maltotetraose <-> D-Glucose + Amylotriose | cytosol | - | 47715_._208_._peg_._2578 or 47715_._208_._peg_._2579 or 47715_._208_._peg_._330 | -
rxn00223_c: D-glucose aldose-ketose-isomerase | D-Glucose <-> D-Fructose | cytosol | 5.3.1.5 | 47715_._208_._peg_._2141 | -
rxn08936_c: Maltodextrin glucosidase (maltoheptaose) | H2O + Maltoheptaose <-> D-Glucose + Maltohexaose | cytosol | - | 47715_._208_._peg_._2578 or 47715_._208_._peg_._2579 or 47715_._208_._peg_._330 | -
rxn09978_c: beta-glucosidase (methyl-alpha-D-glucoside) | H2O + alpha-Methyl-D-glucoside <-> D-Glucose + Methanol | cytosol | 3.2.1.21 | 47715_._208_._peg_._1301 | -
rxn09979_c: beta-glucosidase | H2O + beta-Methylglucoside <-> D-Glucose + Methanol | cytosol | 3.2.1.21 | 47715_._208_._peg_._1301 | -
rxn03462_c: Gal-beta1->3GalNAc-beta1->4Gal-beta1->4Glc-beta1->1'Cer galactohydrolase | H2O + GA1 <-> Galactose + GA2 | cytosol | 3.2.1.23 | 47715_._208_._peg_._1625 | -
rxn06752_c: rxn06752 | H2O + GM2 <-> Neu5Ac + GA2 | cytosol | 3.2.1.18 | 47715_._208_._peg_._1301 | -
rxn06394_c: rxn06394 | Neu5Ac + LacCer <-> H2O + GM3 | cytosol | 3.2.1.18 | 47715_._208_._peg_._1301 | -
rxn03467_c: rxn03467 | H2O + GT1b <-> Neu5Ac + GD1b | cytosol | 3.2.1.18 | 47715_._208_._peg_._1301 | -
rxn06760_c: rxn06760 | Neu5Ac + GM1 <-> H2O + GD1a | cytosol | 3.2.1.18 | 47715_._208_._peg_._1301 | -
rxn03185_c: rxn03185 | CMP-N-acetylneuraminate + GD1a <-> CMP + H+ + GT1b | cytosol | 2.4.99.8 | 47715_._208_._peg_._629 | -
rxn06759_c: rxn06759 | CMP-N-acetylneuraminate + GM1 <-> CMP + H+ + GD1b | cytosol | 2.4.99.8 | 47715_._208_._peg_._629 | -